KBase model GCF_000014045.1: genome-scale metabolic model of Roseobacter denitrificans OCh 114

The model has 1229 reactions, 1121 metabolites and 966 genes. Metabolites by compartment: cytosol 1040, extracellular space 81.
The model file names no subsystems; reactions are grouped by the subsystem or pathway that their identifiers have in BiGG, VMH, KEGG or MetaCyc, so a group may be only a fragment of its pathway.

Subsystems (reactions, genes):
- Reactions with no subsystem: 200, 187
- Glycerophospholipid metabolism: 85, 14
- Exchange and demand reactions: 83, 0
- Purine metabolism: 64, 54
- Pyrimidine metabolism: 47, 37
- Transport: 45, 52
- Porphyrin and chlorophyll metabolism: 44, 40
- Transport, Inner Membrane: 32, 87
- Glycine, serine and threonine metabolism: 29, 49
- Fatty acid biosynthesis: 28, 18
- Arginine and proline metabolism: 23, 25
- Valine, leucine and isoleucine degradation: 21, 29
- Glycolysis / Gluconeogenesis: 21, 33
- Phenylalanine, tyrosine and tryptophan biosynthesis: 19, 17
- Fatty acid elongation: 18, 12
- Lipopolysaccharide biosynthesis: 18, 8
- Pentose phosphate pathway: 17, 22
- Histidine metabolism: 16, 21
- Oxidative Phosphorylation: 15, 25
- Glyoxylate and dicarboxylate metabolism: 15, 20
- Nicotinate and nicotinamide metabolism: 15, 12
- Ubiquinone and other terpenoid-quinone biosynthesis: 15, 12
- Cysteine and methionine metabolism: 14, 19
- Terpenoid backbone biosynthesis: 14, 9
- Folate biosynthesis: 13, 9
- Alanine, aspartate and glutamate metabolism: 13, 24
- Citrate cycle (TCA cycle): 11, 12
- Pantothenate and CoA biosynthesis: 11, 11
- Amino sugar and nucleotide sugar metabolism: 11, 12
- Pentose and glucuronate interconversions: 10, 9
- Pyruvate metabolism: 10, 13
- Lipopolysaccharide Biosynthesis / Recycling: 10, 0
- Riboflavin metabolism: 9, 7
- Valine, leucine and isoleucine biosynthesis: 9, 10
- Lysine biosynthesis: 9, 6
- Vitamin B6 metabolism: 8, 8
- Thiamine metabolism: 8, 9
- One carbon pool by folate: 8, 9
- Peptidoglycan biosynthesis: 7, 5
- Streptomycin biosynthesis: 7, 12
- Fatty Acid Degradation: 7, 16
- Galactose metabolism: 7, 5
- Glutathione metabolism: 6, 11
- Benzoate degradation: 6, 12
- Propanoate metabolism: 6, 7
- Starch and sucrose metabolism: 6, 3
- Inositol phosphate metabolism: 6, 7
- Nitrogen metabolism: 5, 7
- Inorganic Ion Transport and Metabolism: 5, 8
- Glycerolipid metabolism: 5, 10
- Cofactor and Prosthetic Group Biosynthesis: 5, 6
- Alternate Carbon Metabolism: 5, 5
- Fructose and mannose metabolism: 5, 7
- beta-Alanine metabolism: 4, 10
- Phenylalanine metabolism: 4, 10
- Naphthalene degradation: 4, 2
- Lysine degradation: 4, 6
- Butanoate metabolism: 4, 12
- Carotenoid biosynthesis: 3, 1
- Sulfur metabolism: 3, 2
- D-Alanine metabolism: 3, 2
- L-idonate degradation: 3, 3
- D-Glutamine and D-glutamate metabolism: 3, 3
- Synthesis and degradation of ketone bodies: 3, 6
- glycerol-3-phosphate to cytochrome bo oxidase electron transfer: 2, 1
- Tryptophan metabolism: 2, 3
- Transport, Vacuolar: 2, 4
- Methane metabolism: 2, 2
- Carbon fixation in photosynthetic organisms: 2, 2
- Aminobenzoate degradation: 2, 4
- superpathway of chorismate metabolism: 2, 1
- Citric Acid Cycle: 2, 4
- adenosylcobalamin biosynthesis II (aerobic): 2, 4
- aerobic respiration I (cytochrome c): 2, 6
- Transport, extracellular: 2, 1
- long-chain fatty acid activation: 2, 7
- Valine, leucine, and isoleucine metabolism: 2, 10
- Lipid A-core biosynthesis (E. coli K-12): 2, 0
- superpathway of (Kdo)2-lipid A biosynthesis: 1, 1
- (aminomethyl)phosphonate degradation: 1, 1
- Tyrosine metabolism: 1, 1
- Cysteine Metabolism: 1, 3
- Taurine and hypotaurine metabolism: 1, 1
- Polycyclic aromatic hydrocarbon degradation: 1, 1
- Purine and Pyrimidine Biosynthesis: 1, 1
- Cyanoamino acid metabolism: 1, 3
- Vitamin B12 metabolism: 1, 1
- superpathway of phospholipid biosynthesis I (bacteria): 1, 2
- Peptidoglycan Metabolism: 1, 2
- superoxide radicals degradation: 1, 1
- choline-O-sulfate degradation: 1, 1
- Dioxin degradation: 1, 1
- Oxidoreduction of electron transfer metabolites: 1, 15
- rubber biosynthesis: 1, 1
- Alanine and Aspartate Metabolism: 1, 1
- Lipids: 1, 3
- ATP biosynthesis: 1, 6
- superpathway of methylglyoxal degradation: 1, 1
- L-methionine salvage from L-homocysteine: 1, 2
- pyruvate fermentation to hexanol (engineered): 1, 3
- L-valine degradation I: 1, 2
- Carbon fixation pathways in prokaryotes: 1, 4
- superpathway of cytosolic glycolysis (plants), pyruvate dehydrogenase and TCA cycle: 1, 3
- Channel-type facilitator: 1, 5
- Styrene degradation: 1, 2
- Inositol Metabolism: 1, 1
- Nucleotide Metabolism: 1, 2
- superpathway of histidine, purine, and pyrimidine biosynthesis: 1, 1
- Transport, Outer Membrane Porin: 1, 8
- pentose phosphate pathway (oxidative branch) I: 1, 1
- Fatty acid activation: 1, 7
- Fatty acid synthesis: 1, 0
- Teichoic acid biosynthesis: 1, 0
- Threonine and Lysine Metabolism: 1, 0
- L-lysine biosynthesis I: 1, 0

Biomass reaction GramNegativeBiomass auto biomass: 35.5403 H2O + 40.1102 ATP + 0.00309647 NAD + 0.00309647 NADP + 0.00309647 CoA + 0.00309647 FAD + 0.00309647 Pyridoxal phosphate + 0.00309647 S-Adenosyl-L-methionine + 0.219088 L-Glutamate + 0.00309647 Heme + 0.00309647 Mn2+ + 0.50987 Glycine + 0.00309647 Zn2+ + 0.427934 L-Alanine + 0.135407 GTP + 0.285438 L-Lysine + 0.200831 L-Aspartate + 0.00309647 GSH + 0.00309647 Sulfate + 0.246697 L-Arginine + 0.0841036 CTP + 0.219088 L-Glutamine + 0.179456 L-Serine + 0.00309647 TPP + 0.00309647 Cu2+ + 0.127801 L-Methionine + 0.0908319 UTP + 0.00309647 Ca2+ + 0.0472019 L-Tryptophan + 0.154519 L-Phenylalanine + 0.120677 L-Tyrosine + 0.0761465 L-Cysteine + 0.00309647 Tetrahydrofolate + 0.00309647 Cl- + 0.375389 L-Leucine + 0.0131678 dATP + 0.00309647 Putrescine + 0.0792636 L-Histidine + 0.184355 L-Proline + 0.200831 L-Asparagine + 0.00309647 Co2+ + 0.352233 L-Valine + 0.211073 L-Threonine + 0.00309647 Calomide + 0.00309647 10-Formyltetrahydrofolate + 0.00309647 K+ + 0.00309647 Riboflavin + 0.0188706 dGTP + 0.00309647 Mg + 0.00309647 Spermidine + 0.241799 L-Isoleucine + 0.00309647 5-Methyltetrahydrofolate + 0.0188706 dCTP + 0.0131678 TTP + 0.00309647 Siroheme + 0.0250106 Bactoprenyl diphosphate + 0.00309647 Fe2+ + 0.00309647 fe3 + 0.00309647 ACP + 0.00309647 2-Demethylmenaquinone 8 + 0.0250106 core oligosaccharide lipid A + 0.00309647 Menaquinone 8 + 0.010648 phosphatidylethanolamine dioctadecanoyl + 0.010648 Phosphatidylglycerol dioctadecanoyl + 0.00309647 Ubiquinone-8 + 0.0250106 Peptidoglycan polymer (n subunits) + 0.010648 Diisoheptadecanoylphosphatidylethanolamine + 0.010648 Dianteisoheptadecanoylphosphatidylethanolamine + 0.010648 Diisoheptadecanoylphosphatidylglycerol + 0.010648 Dianteisoheptadecanoylphosphatidylglycerol + 0.010648 Stearoylcardiolipin (B. subtilis) + 0.010648 Isoheptadecanoylcardiolipin (B. subtilis) + 0.010648 Anteisoheptadecanoylcardiolipin (B. subtilis) + Protein biosynthesis + DNA replication + RNA transcription => 40 ADP + 39.9969 Phosphate + 0.484595 PPi + 40 H+ + 0.00309647 Dimethylbenzimidazole + 0.00309647 Cobinamide + Biomass + 0.00309647 apo-ACP + 0.0250106 Peptidoglycan polymer (n-1 subunits)